AGORA2 Staphylococcus aureus M1367: Terpenoid backbone biosynthesis
Organism: Staphylococcus aureus M1367
8 reactions and 5 genes.

reaction | equation | compartment | EC | gene rule | PMID
1-deoxy-D-xylulose 5-phosphate synthase | Glyceraldehyde 3-phosphate + proton + Pyruvate => Carbon dioxide + 1-deoxy-D-xylulose 5-phosphate | cytosol | 4.1.3.37 | - | -
geranylgeranyltranstransferase | 2-trans,6-trans,10-trans-geranylgeranyl diphosphate(3-) + Isopentenyl diphosphate => all-trans-Pentaprenyl diphosphate + Diphosphate | cytosol | 2.5.1.81 | U7Y_RS08675 or U7Y_RS08685 | -
trans-pentaprenyltranstransferase | Isopentenyl diphosphate + all-trans-Pentaprenyl diphosphate => all-trans-Hexaprenyl diphosphate + Diphosphate | cytosol | 2.5.1.90 | U7Y_RS08675 or U7Y_RS08685 | -
trans-hexaprenyltranstransferase | all-trans-Hexaprenyl diphosphate + Isopentenyl diphosphate => all-trans-Heptaprenyl diphosphate + Diphosphate | cytosol | 2.5.1.30 | U7Y_RS08675 and U7Y_RS08685 | -
all-trans-Heptaprenyltransferase | all-trans-Heptaprenyl diphosphate + Isopentenyl diphosphate => all-trans-Octaprenyl diphosphate + Diphosphate | cytosol | 2.5.1.90 | - | -
2-C-methyl-D-erythritol 4-phosphate cytidylyltransferase | 2-C-methyl-D-erythritol 4-phosphate + CTP + proton => 4-(cytidine 5-diphospho)-2-C-methyl-D-erythritol + Diphosphate | cytosol | 2.7.7.60 | U7Y_RS16420 or U7Y_RS16400 | -
4-(cytidine 5-diphospho)-2-C-methyl-D-erythritol kinase | 4-(cytidine 5-diphospho)-2-C-methyl-D-erythritol + ATP => 2-phospho-4-(cytidine 5-diphospho)-2-C-methyl-D-erythritol + ADP + proton | cytosol | 2.7.1.148 | U7Y_RS17465 | -
prenyl transferase | Farnesyl diphosphate + 4 Isopentenyl diphosphate => all-trans-Heptaprenyl diphosphate + 4 Diphosphate | cytosol | 2.5.1.30 | - | -

Genes: U7Y_RS17465, U7Y_RS08675, U7Y_RS08685, U7Y_RS16420, U7Y_RS16400